AGORA 1.03 Streptococcus thoraltensis DSM 12221: Tyrosine metabolism
Organism: Streptococcus thoraltensis DSM 12221
5 reactions and 13 genes.

1. 3, 4-Dihydroxyphenylethyleneglycol:NAD+ Oxidoreductase, EC 1.1.1.1
   3,4-Dihydroxymandelaldehyde + H+ + NADH <=> 3,4-Dihydroxyphenylethyleneglycol + NAD+  (cytosol)
   Genes: g.29709.CDS.858 or g.29709.CDS.1655 or g.29709.CDS.551 or g.29709.CDS.1860 or g.29709.CDS.474

2. 3-Hydroxy-L-Tyrosine Carboxy-Lyase, EC 4.1.1.28
   L-dopa + H+ => CO2 + dopaminium(1+)  (cytosol)
   Genes: g.29709.CDS.934

3. 2-oxo-hept-3-ene-1,7-dioate hydratase, EC 4.2.1.-
   2-Oxohept-3-ene-1,7-dioate + H2O => 2,4-Dihydroxyhept-2-enedioate  (cytosol)
   Genes: g.29709.CDS.340

4. L-Tyrosine Carboxy-Lyase, EC 4.1.1.25, 4.1.1.28
   H+ + L-tyrosine => CO2 + tyraminium  (cytosol)
   Genes: g.29709.CDS.934

5. Tyrosine Transaminase, EC 2.6.1.1, 2.6.1.5, 2.6.1.57
   2-Oxoglutarate + L-tyrosine <=> 3-(4-hydroxyphenyl)pyruvate + L-glutamate(1-)  (cytosol)
   Genes: (g.29709.CDS.535 or g.29709.CDS.1037 or g.29709.CDS.1201 or g.29709.CDS.1277 or g.29709.CDS.608) or g.29709.CDS.2224

Genes: g.29709.CDS.858, g.29709.CDS.1655, g.29709.CDS.551, g.29709.CDS.1860, g.29709.CDS.474, g.29709.CDS.934, g.29709.CDS.340, g.29709.CDS.535, g.29709.CDS.1037, g.29709.CDS.1201, g.29709.CDS.1277, g.29709.CDS.608, g.29709.CDS.2224